Carbon metabolism - Pseudescherichia vulneris
KEGG pathway pvj01200
Organism: Pseudescherichia vulneris (Prokaryotes > Bacteria > Enterobacteria > Pseudescherichia)
Projected from a reference pathway through KEGG orthologs, so not all of it need apply to this organism.
Only part of this genome's gene assignments is listed here.
Class: Pathway map

Carbon metabolism is the most basic aspect of life. This map presents an overall view of central carbon metabolism, where the number of carbons is shown for each compound denoted by a circle, excluding a cofactor (CoA, CoM, THF, or THMPT) that is replaced by an asterisk. The map contains carbon utilization pathways of glycolysis (map00010), pentose phosphate pathway (map00030), and citrate cycle (map00020), and six known carbon fixation pathways (map00710 and map00720) as well as some pathways of methane metabolism (map00680). The six carbon fixation pathways are: (1) reductive pentose phosphate cycle (Calvin cycle) in plants and cyanobacteria that perform oxygenic photosynthesis, (2) reductive citrate cycle in photosynthetic green sulfur bacteria and some chemolithoautotrophs, (3) 3-hydroxypropionate bi-cycle in photosynthetic green nonsulfur bacteria, two variants of 4-hydroxybutyrate pathways in Crenarchaeota called (4) hydroxypropionate-hydroxybutyrate cycle and (5) dicarboxylate-hydroxybutyrate cycle, and (6) reductive acetyl-CoA pathway in methanogenic bacteria.

[Pentose phosphate pathway (Pentose phosphate cycle) (module M00004, complete in this genome)]
1. beta-D-Glucose 6-phosphate => D-Glucono-1,5-lactone 6-phosphate. beta-D-Glucose 6-phosphate + NADP+ <=> D-Glucono-1,5-lactone 6-phosphate + NADPH + H+ (R02736, EC 1.1.1.363, 1.1.1.49). Catalysed by glucose-6-phosphate 1-dehydrogenase: zwf (LMA04_00165). Alternatively: beta-D-Glucose 6-phosphate + NAD+ <=> D-Glucono-1,5-lactone 6-phosphate + NADH + H+ (R10907, EC 1.1.1.363). Catalysed by glucose-6-phosphate 1-dehydrogenase: zwf.
2. D-Glucono-1,5-lactone 6-phosphate => 6-Phospho-D-gluconate. D-Glucono-1,5-lactone 6-phosphate + H2O <=> 6-Phospho-D-gluconate (R02035, EC 3.1.1.31). Catalysed by 6-phosphogluconolactonase: pgl (LMA04_05855).
3. 6-Phospho-D-gluconate => D-Ribulose 5-phosphate. 6-Phospho-D-gluconate + NADP+ <=> D-Ribulose 5-phosphate + CO2 + NADPH + H+ (R01528, EC 1.1.1.44). Catalysed by 6-phosphogluconate dehydrogenase: gndA (LMA04_19895). Alternatively: 6-Phospho-D-gluconate + NAD+ <=> D-Ribulose 5-phosphate + CO2 + NADH + H+ (R10221, EC 1.1.1.343). Catalysed by 6-phosphogluconate dehydrogenase: gndA.
4. D-Ribulose 5-phosphate <=> D-Xylulose 5-phosphate (R01529, EC 5.1.3.1). Catalysed by ribulose-phosphate 3-epimerase: rpe (LMA04_10895).
5. From the product of step 3: D-Ribulose 5-phosphate <=> D-Ribose 5-phosphate. D-Ribose 5-phosphate <=> D-Ribulose 5-phosphate (R01056, EC 5.3.1.6). Catalysed by ribose 5-phosphate isomerase A: rpiA (LMA04_15810); ribose 5-phosphate isomerase B: rpiB (LMA04_04020).
6. D-Ribose 5-phosphate + D-Xylulose 5-phosphate <=> Sedoheptulose 7-phosphate + D-Glyceraldehyde 3-phosphate. Sedoheptulose 7-phosphate + D-Glyceraldehyde 3-phosphate <=> D-Ribose 5-phosphate + D-Xylulose 5-phosphate (R01641, EC 2.2.1.1). Catalysed by transketolase: LMA04_06235, LMA04_06240, tkt (LMA04_15720), tkt (LMA04_18155).
7. Sedoheptulose 7-phosphate + D-Glyceraldehyde 3-phosphate <=> D-Erythrose 4-phosphate + D-Fructose 6-phosphate (R08575, EC 2.2.1.2). Catalysed by transaldolase: tal (LMA04_04015), tal (LMA04_15430), tal (LMA04_18160).
8. D-Erythrose 4-phosphate + D-Xylulose 5-phosphate <=> D-Fructose 6-phosphate + D-Glyceraldehyde 3-phosphate. D-Fructose 6-phosphate + D-Glyceraldehyde 3-phosphate <=> D-Erythrose 4-phosphate + D-Xylulose 5-phosphate (R01067, EC 2.2.1.1). Catalysed by transketolase: LMA04_06235, LMA04_06240, tkt.
9. D-Fructose 6-phosphate <=> alpha-D-Glucose 6-phosphate. alpha-D-Glucose 6-phosphate <=> D-Fructose 6-phosphate (R13199, EC 5.3.1.9). Catalysed by glucose-6-phosphate isomerase: pgi (LMA04_13760).
10. alpha-D-Glucose 6-phosphate <=> beta-D-Glucose 6-phosphate (R02739, EC 5.3.1.9). Catalysed by glucose-6-phosphate isomerase: pgi.

[Glycolysis (Embden-Meyerhof pathway), glucose => pyruvate (module M00001, complete in this genome)]
1. alpha-D-Glucose => alpha-D-Glucose 6-phosphate. ATP + alpha-D-Glucose <=> ADP + alpha-D-Glucose 6-phosphate (R01786, EC 2.7.1.2). Catalysed by glucokinase: glk (LMA04_18360).
2. alpha-D-Glucose 6-phosphate <=> D-Fructose 6-phosphate. Reaction R13199 (pgi), as in step 9 of module M00004.
3. D-Fructose 6-phosphate => D-Fructose 1,6-bisphosphate. ATP + D-Fructose 6-phosphate <=> ADP + D-Fructose 1,6-bisphosphate (R00756, EC 2.7.1.11). Catalysed by 6-phosphofructokinase 1: pfkA (LMA04_12840); 6-phosphofructokinase 2: pfkB (LMA04_03675).
4. D-Fructose 1,6-bisphosphate <=> Glycerone phosphate + D-Glyceraldehyde 3-phosphate (R01068, EC 4.1.2.13). Catalysed by fructose-bisphosphate aldolase, class II: LMA04_14135, fbaA (LMA04_15760); fructose-bisphosphate aldolase, class I: fbaB (LMA04_19630).
5. Glycerone phosphate <=> D-Glyceraldehyde 3-phosphate. D-Glyceraldehyde 3-phosphate <=> Glycerone phosphate (R01015, EC 5.3.1.1). Catalysed by triosephosphate isomerase (TIM): LMA04_04045, tpiA (LMA04_12855).
6. D-Glyceraldehyde 3-phosphate <=> 3-Phospho-D-glyceroyl phosphate. D-Glyceraldehyde 3-phosphate + Orthophosphate + NAD+ <=> 3-Phospho-D-glyceroyl phosphate + NADH + H+ (R01061, EC 1.2.1.12). Catalysed by glyceraldehyde 3-phosphate dehydrogenase (phosphorylating): gapA (LMA04_03825), gap (LMA04_16610).
7. 3-Phospho-D-glyceroyl phosphate <=> 3-Phospho-D-glycerate. ATP + 3-Phospho-D-glycerate <=> ADP + 3-Phospho-D-glyceroyl phosphate (R01512, EC 2.7.2.3). Catalysed by phosphoglycerate kinase: pgk (LMA04_15755).
8. 3-Phospho-D-glycerate <=> 2-Phospho-D-glycerate. 2-Phospho-D-glycerate <=> 3-Phospho-D-glycerate (R01518, EC 5.4.2.11, 5.4.2.12). Catalysed by 2,3-bisphosphoglycerate-dependent phosphoglycerate mutase: gpmA (LMA04_05915); 2,3-bisphosphoglycerate-independent phosphoglycerate mutase: gpmM (LMA04_11860); 2,3-bisphosphoglycerate-dependent phosphoglycerate mutase: gpmB (LMA04_13895).
9. 2-Phospho-D-glycerate <=> Phosphoenolpyruvate. 2-Phospho-D-glycerate <=> Phosphoenolpyruvate + H2O (R00658, EC 4.2.1.11). Catalysed by enolase 1/2/3: eno (LMA04_16475).
10. Phosphoenolpyruvate => Pyruvate. ATP + Pyruvate <=> ADP + Phosphoenolpyruvate (R00200, EC 2.7.1.40). Catalysed by pyruvate kinase: pyk (LMA04_00155), pykF (LMA04_03490).

[Citrate cycle (TCA cycle, Krebs cycle) (module M00009, complete in this genome)]
1. Acetyl-CoA + Oxaloacetate <=> Citrate. Citrate + CoA <=> Acetyl-CoA + H2O + Oxaloacetate (R00351, EC 2.3.3.1). Catalysed by citrate synthase: LMA04_06110.
2. Citrate => Isocitrate. Citrate <=> cis-Aconitate + H2O (R01325, EC 4.2.1.3). Catalysed by aconitate hydratase: acnA (LMA04_01285); aconitate hydratase 2 / 2-methylisocitrate dehydratase: acnB (LMA04_08460). Then: Isocitrate <=> cis-Aconitate + H2O (R01900, EC 4.2.1.3). Catalysed by aconitate hydratase: acnA; aconitate hydratase 2 / 2-methylisocitrate dehydratase: acnB. Alternatively: Citrate <=> Isocitrate (R01324, EC 4.2.1.3). Catalysed by aconitate hydratase: acnA; aconitate hydratase 2 / 2-methylisocitrate dehydratase: acnB.
3. Isocitrate => 2-Oxoglutarate. Isocitrate + NADP+ <=> Oxalosuccinate + NADPH + H+ (R01899, EC 1.1.1.42). Catalysed by isocitrate dehydrogenase: icd (LMA04_03945). Then: Oxalosuccinate <=> 2-Oxoglutarate + CO2 (R00268, EC 1.1.1.42). Catalysed by isocitrate dehydrogenase: icd. Alternatively: Isocitrate + NADP+ <=> 2-Oxoglutarate + CO2 + NADPH + H+ (R00267, EC 1.1.1.42). Catalysed by isocitrate dehydrogenase: icd.
4. 2-Oxoglutarate + Enzyme N6-(lipoyl)lysine => [Dihydrolipoyllysine-residue succinyltransferase] S-succinyldihydrolipoyllysine. 2-Oxoglutarate + Thiamin diphosphate <=> 3-Carboxy-1-hydroxypropyl-ThPP + CO2 (R00621, EC 1.2.4.2). Catalysed by 2-oxoglutarate dehydrogenase E1 component: sucA (LMA04_06085). Then: 3-Carboxy-1-hydroxypropyl-ThPP + Enzyme N6-(lipoyl)lysine <=> [Dihydrolipoyllysine-residue succinyltransferase] S-succinyldihydrolipoyllysine + Thiamin diphosphate (R03316, EC 1.2.4.2). Catalysed by 2-oxoglutarate dehydrogenase E1 component: sucA. Alternatively: 2-Oxoglutarate + Enzyme N6-(lipoyl)lysine <=> [Dihydrolipoyllysine-residue succinyltransferase] S-succinyldihydrolipoyllysine + CO2 (R01700, EC 1.2.4.2). Catalysed by 2-oxoglutarate dehydrogenase E1 component: sucA.
5. [Dihydrolipoyllysine-residue succinyltransferase] S-succinyldihydrolipoyllysine => Succinyl-CoA + Enzyme N6-(dihydrolipoyl)lysine. Succinyl-CoA + Enzyme N6-(dihydrolipoyl)lysine <=> CoA + [Dihydrolipoyllysine-residue succinyltransferase] S-succinyldihydrolipoyllysine (R02570, EC 2.3.1.61). Catalysed by 2-oxoglutarate dehydrogenase E2 component (dihydrolipoamide succinyltransferase): odhB (LMA04_06080).
6. Enzyme N6-(dihydrolipoyl)lysine => Enzyme N6-(lipoyl)lysine. Enzyme N6-(dihydrolipoyl)lysine + NAD+ <=> Enzyme N6-(lipoyl)lysine + NADH + H+ (R07618, EC 1.8.1.4). Catalysed by dihydrolipoyl dehydrogenase: lpdA (LMA04_08480).
7. Succinyl-CoA <=> Succinate. ATP + Succinate + CoA <=> ADP + Orthophosphate + Succinyl-CoA (R00405, EC 6.2.1.5). Catalysed by succinyl-CoA synthetase alpha subunit: sucD (LMA04_06070); succinyl-CoA synthetase beta subunit: sucC (LMA04_06075).
8. Succinate <=> Fumarate. Quinone + Succinate <=> Hydroquinone + Fumarate (R02164, EC 1.3.5.1). Catalysed by succinate dehydrogenase flavoprotein subunit: sdhA (LMA04_06095); succinate dehydrogenase iron-sulfur subunit: sdhB (LMA04_06090); succinate dehydrogenase cytochrome b subunit: sdhC (LMA04_06105); succinate dehydrogenase membrane anchor subunit: sdhD (LMA04_06100); succinate dehydrogenase flavoprotein subunit: frdA (LMA04_14465); succinate dehydrogenase iron-sulfur subunit: LMA04_14460; succinate dehydrogenase subunit C: frdC (LMA04_14455); succinate dehydrogenase subunit D: frdD (LMA04_14450).
9. Fumarate <=> (S)-Malate. (S)-Malate <=> Fumarate + H2O (R01082, EC 4.2.1.2). Catalysed by fumarate hydratase, class I: LMA04_03055, LMA04_06060; fumarate hydratase, class II: fumC (LMA04_03050).
10. (S)-Malate => Oxaloacetate. (S)-Malate + NAD+ <=> Oxaloacetate + NADH + H+ (R00342, EC 1.1.1.37). Catalysed by malate dehydrogenase: mdh (LMA04_10245). Alternatively: (S)-Malate + Quinone <=> Oxaloacetate + Hydroquinone (R00361, EC 1.1.5.4). Catalysed by malate dehydrogenase (quinone): mqo (LMA04_18430), mqo (LMA04_19200).

[Glyoxylate cycle (module M00012, complete in this genome)]
1. Acetyl-CoA + Oxaloacetate <=> Citrate. Reaction R00351 (LMA04_06110), as in step 1 of module M00009.
2. Citrate => cis-Aconitate. Reaction R01325 (acnA, acnB), as in step 2 of module M00009.
3. cis-Aconitate => Isocitrate. Reaction R01900 (acnA, acnB), as in step 2 of module M00009.
4. Isocitrate => Glyoxylate. Isocitrate <=> Succinate + Glyoxylate (R00479, EC 4.1.3.1). Catalysed by isocitrate/methylisocitrate lyase: aceA (LMA04_13715).
5. Acetyl-CoA + Glyoxylate <=> (S)-Malate. (S)-Malate + CoA <=> Acetyl-CoA + H2O + Glyoxylate (R00472, EC 2.3.3.9). Catalysed by malate synthase: aceB (LMA04_13710).
6. (S)-Malate <=> Oxaloacetate. Reaction R00342 (mdh), as in step 10 of module M00009.

[Entner-Doudoroff pathway, glucose-6P => glyceraldehyde-3P + pyruvate (module M00008, complete in this genome)]
1. beta-D-Glucose 6-phosphate => D-Glucono-1,5-lactone 6-phosphate. Reaction R02736 (zwf), as in step 1 of module M00004.
2. D-Glucono-1,5-lactone 6-phosphate => 6-Phospho-D-gluconate. Reaction R02035 (pgl), as in step 2 of module M00004.
3. 6-Phospho-D-gluconate => 2-Dehydro-3-deoxy-6-phospho-D-gluconate. 6-Phospho-D-gluconate <=> 2-Dehydro-3-deoxy-6-phospho-D-gluconate + H2O (R02036, EC 4.2.1.12). Catalysed by phosphogluconate dehydratase: edd (LMA04_00170).
4. 2-Dehydro-3-deoxy-6-phospho-D-gluconate <=> D-Glyceraldehyde 3-phosphate + Pyruvate (R05605, EC 4.1.2.14). Catalysed by 2-dehydro-3-deoxyphosphogluconate aldolase / (4S)-4-hydroxy-2-oxoglutarate aldolase: kdgA (LMA04_00175).

[Glycine cleavage system (module M00621, complete in this genome)]
1. Glycine + Lipoylprotein <=> [Protein]-S8-aminomethyldihydrolipoyllysine + CO2 (R03425, EC 1.4.4.2). Catalysed by glycine cleavage system P protein (glycine dehydrogenase): gcvP (LMA04_15865).
2. [Protein]-S8-aminomethyldihydrolipoyllysine + Tetrahydrofolate <=> Dihydrolipoylprotein + 5,10-Methylenetetrahydrofolate + Ammonia (R04125, EC 2.1.2.10). Catalysed by glycine cleavage system T protein (aminomethyltransferase): gcvT (LMA04_15855).
3. Dihydrolipoylprotein => Lipoylprotein. Dihydrolipoylprotein + NAD+ <=> Lipoylprotein + NADH + H+ (R03815, EC 1.8.1.4). Catalysed by dihydrolipoyl dehydrogenase: lpdA.
4. From the substrate of step 2: Glycine + Tetrahydrofolate => Ammonia + 5,10-Methylenetetrahydrofolate. Glycine + Tetrahydrofolate + NAD+ <=> 5,10-Methylenetetrahydrofolate + Ammonia + CO2 + NADH + H+ (R01221, EC 1.4.1.27). Catalysed by glycine cleavage system P protein (glycine dehydrogenase): gcvP; dihydrolipoyl dehydrogenase: lpdA; glycine cleavage system T protein (aminomethyltransferase): gcvT; glycine cleavage system H protein: gcvH (LMA04_15860).

[Serine biosynthesis, glycerate-3P => serine (module M00020, complete in this genome)]
1. 3-Phospho-D-glycerate => 3-Phosphonooxypyruvate. 3-Phospho-D-glycerate + NAD+ <=> 3-Phosphonooxypyruvate + NADH + H+ (R01513, EC 1.1.1.95). Catalysed by D-3-phosphoglycerate dehydrogenase / 2-oxoglutarate reductase: serA (LMA04_15815).
2. 3-Phosphonooxypyruvate => O-Phospho-L-serine. O-Phospho-L-serine + 2-Oxoglutarate <=> 3-Phosphonooxypyruvate + L-Glutamate (R04173, EC 2.6.1.52). Catalysed by phosphoserine aminotransferase: serC (LMA04_05100).
3. O-Phospho-L-serine => L-Serine. O-Phospho-L-serine + H2O <=> L-Serine + Orthophosphate (R00582, EC 3.1.3.3). Catalysed by phosphoserine phosphatase: serB (LMA04_13930).

[Pyruvate oxidation, pyruvate => acetyl-CoA (module M00307, complete in this genome)]
1. Pyruvate + Thiamin diphosphate => 2-(alpha-Hydroxyethyl)thiamine diphosphate. Pyruvate + Thiamin diphosphate <=> 2-(alpha-Hydroxyethyl)thiamine diphosphate + CO2 (R00014, EC 1.2.4.1). Catalysed by pyruvate dehydrogenase E1 component: aceE (LMA04_08490).
2. 2-(alpha-Hydroxyethyl)thiamine diphosphate + Enzyme N6-(lipoyl)lysine <=> [Dihydrolipoyllysine-residue acetyltransferase] S-acetyldihydrolipoyllysine + Thiamin diphosphate (R03270, EC 1.2.4.1). Catalysed by pyruvate dehydrogenase E1 component: aceE.
3. [Dihydrolipoyllysine-residue acetyltransferase] S-acetyldihydrolipoyllysine => Acetyl-CoA + Enzyme N6-(dihydrolipoyl)lysine. Acetyl-CoA + Enzyme N6-(dihydrolipoyl)lysine <=> CoA + [Dihydrolipoyllysine-residue acetyltransferase] S-acetyldihydrolipoyllysine (R02569, EC 2.3.1.12). Catalysed by pyruvate dehydrogenase E2 component (dihydrolipoyllysine-residue acetyltransferase): aceF (LMA04_08485).
- Alternative to steps 1-3: Pyruvate => Acetyl-CoA. Pyruvate + CoA + NAD+ <=> Acetyl-CoA + CO2 + NADH + H+ (R00209, EC 1.2.1.104). Catalysed by pyruvate dehydrogenase E1 component: aceE; dihydrolipoyl dehydrogenase: lpdA; pyruvate dehydrogenase E2 component (dihydrolipoyllysine-residue acetyltransferase): aceF. Alternatively: 2 Reduced ferredoxin + Acetyl-CoA + CO2 + 2 H+ <=> 2 Oxidized ferredoxin + Pyruvate + CoA (R01196, EC 1.2.7.1). Catalysed by pyruvate-ferredoxin/flavodoxin oxidoreductase: nifJ (LMA04_01790). Alternatively: Pyruvate + CoA + Oxidized flavodoxin <=> Acetyl-CoA + CO2 + Reduced flavodoxin (R10866, EC 1.2.8.1). Catalysed by pyruvate-ferredoxin/flavodoxin oxidoreductase: nifJ.
4. Enzyme N6-(dihydrolipoyl)lysine => Enzyme N6-(lipoyl)lysine. Reaction R07618 (lpdA), as in step 6 of module M00009.

[Cysteine biosynthesis, serine => cysteine (module M00021, complete in this genome)]
1. L-Serine => O-Acetyl-L-serine. L-Serine + Acetyl-CoA <=> O-Acetyl-L-serine + CoA (R00586, EC 2.3.1.30). Catalysed by serine O-acetyltransferase: cysE (LMA04_11835).
2. O-Acetyl-L-serine + Hydrogen sulfide => L-Cysteine. O-Acetyl-L-serine + Hydrogen sulfide <=> L-Cysteine + Acetate (R00897, EC 2.5.1.47). Catalysed by cysteine synthase: LMA04_07445, cysK (LMA04_18250).

[Phosphate acetyltransferase-acetate kinase pathway, acetyl-CoA => acetate (module M00579, complete in this genome)]
1. Acetyl-CoA <=> Acetyl phosphate. Acetyl-CoA + Orthophosphate <=> CoA + Acetyl phosphate (R00230, EC 2.3.1.8). Catalysed by phosphate acetyltransferase: pta (LMA04_18950).
2. Acetyl phosphate <=> Acetate. ATP + Acetate <=> ADP + Acetyl phosphate (R00315, EC 2.7.2.1). Catalysed by acetate kinase: ackA (LMA04_18955).

[Reductive pentose phosphate cycle (Calvin cycle) (module M00165, partly present)]
1. CO2 + D-Ribulose 1,5-bisphosphate => 3-Phospho-D-glycerate. Reaction R00024.
2. 3-Phospho-D-glycerate <=> 3-Phospho-D-glyceroyl phosphate. Reaction R01512 (pgk), as in step 7 of module M00001.
3. 3-Phospho-D-glyceroyl phosphate <=> D-Glyceraldehyde 3-phosphate. Reaction R01061 (gapA, gap), as in step 6 of module M00001.
4. D-Glyceraldehyde 3-phosphate <=> Glycerone phosphate. Reaction R01015 (LMA04_04045, tpiA), as in step 5 of module M00001.
5. D-Glyceraldehyde 3-phosphate + Glycerone phosphate <=> D-Fructose 1,6-bisphosphate. Reaction R01068 (LMA04_14135, fbaA, fbaB), as in step 4 of module M00001.
6. D-Fructose 1,6-bisphosphate => D-Fructose 6-phosphate. D-Fructose 1,6-bisphosphate + H2O <=> D-Fructose 6-phosphate + Orthophosphate (R00762, EC 3.1.3.11). Catalysed by fructose-1,6-bisphosphatase II: glpX (LMA04_12875); fructose-1,6-bisphosphatase I: fbp (LMA04_14860).
7. D-Fructose 6-phosphate + D-Glyceraldehyde 3-phosphate <=> D-Erythrose 4-phosphate + D-Xylulose 5-phosphate. Reaction R01067 (LMA04_06235, LMA04_06240, tkt), as in step 8 of module M00004.
8. D-Erythrose 4-phosphate + Glycerone phosphate => Sedoheptulose 1,7-bisphosphate. Sedoheptulose 1,7-bisphosphate <=> Glycerone phosphate + D-Erythrose 4-phosphate (R01829, EC 4.1.2.13). Catalysed by fructose-bisphosphate aldolase, class II: LMA04_14135, fbaA; fructose-bisphosphate aldolase, class I: fbaB.
9. From the product of step 7: D-Erythrose 4-phosphate + D-Fructose 6-phosphate <=> Sedoheptulose 7-phosphate + D-Glyceraldehyde 3-phosphate. Reaction R08575 (tal), as in step 7 of module M00004.
10. From the product of step 8: Sedoheptulose 1,7-bisphosphate => Sedoheptulose 7-phosphate. Reaction R01845.
11. Sedoheptulose 7-phosphate + D-Glyceraldehyde 3-phosphate <=> D-Ribose 5-phosphate + D-Xylulose 5-phosphate. Reaction R01641 (LMA04_06235, LMA04_06240, tkt), as in step 6 of module M00004.
12. D-Ribose 5-phosphate <=> D-Ribulose 5-phosphate. Reaction R01056 (rpiA, rpiB), as in step 5 of module M00004.
13. From the product of step 11: D-Xylulose 5-phosphate <=> D-Ribulose 5-phosphate. Reaction R01529 (rpe), as in step 4 of module M00004.
14. D-Ribulose 5-phosphate => D-Ribulose 1,5-bisphosphate. ATP + D-Ribulose 5-phosphate <=> ADP + D-Ribulose 1,5-bisphosphate (R01523, EC 2.7.1.19). Catalysed by phosphoribulokinase: LMA04_10815.

[Reductive citrate cycle (Arnon-Buchanan cycle) (module M00173, partly present)]
1. Acetyl-CoA <=> Pyruvate. Reaction R01196 (nifJ), as in the alternative to steps 1-3 of module M00307. Alternatively: Reaction R10866 (nifJ), as in the alternative to steps 1-3 of module M00307.
2. Pyruvate => Phosphoenolpyruvate. ATP + Pyruvate + H2O <=> AMP + Phosphoenolpyruvate + Orthophosphate (R00199, EC 2.7.9.2). Catalysed by pyruvate, water dikinase: ppsA (LMA04_03570).
3. Phosphoenolpyruvate => Oxaloacetate. Orthophosphate + Oxaloacetate <=> H2O + Phosphoenolpyruvate + CO2 (R00345, EC 4.1.1.31). Catalysed by phosphoenolpyruvate carboxylase: ppc (LMA04_12965).
4. Oxaloacetate <=> (S)-Malate. Reaction R00342 (mdh), as in step 10 of module M00009.
5. (S)-Malate <=> Fumarate. Reaction R01082 (LMA04_03055, LMA04_06060, fumC), as in step 9 of module M00009.
6. Fumarate <=> Succinate. Reaction R02164 (sdhA, sdhB, sdhC, sdhD, frdA, LMA04_14460, frdC, frdD), as in step 8 of module M00009.
7. Succinate <=> Succinyl-CoA. Reaction R00405 (sucD, sucC), as in step 7 of module M00009.
8. Succinyl-CoA <=> 2-Oxoglutarate. Reaction R01197.
9. 2-Oxoglutarate <=> Isocitrate. Reaction R00267 (icd), as in step 3 of module M00009.
10. Isocitrate => cis-Aconitate. Reaction R01900 (acnA, acnB), as in step 2 of module M00009.
11. cis-Aconitate => Citrate. Reaction R01325 (acnA, acnB), as in step 2 of module M00009.
12. Citrate => (3S)-Citryl-CoA. Reaction R01322.
13. (3S)-Citryl-CoA => Oxaloacetate + Acetyl-CoA. Reaction R00354.

[Further reactions]
- Acetyl-CoA => Malonyl-CoA. ATP + Acetyl-CoA + HCO3- <=> ADP + Orthophosphate + Malonyl-CoA (R00742, EC 6.4.1.2). Catalysed by acetyl-CoA carboxylase, biotin carboxylase subunit: accC (LMA04_10355); acetyl-CoA carboxylase carboxyl transferase subunit alpha: accA (LMA04_08170); acetyl-CoA carboxylase carboxyl transferase subunit beta: accD (LMA04_18855); acetyl-CoA carboxylase biotin carboxyl carrier protein: accB (LMA04_10350).
- 3-Hydroxypropionyl-CoA => Propenoyl-CoA. 3-Hydroxypropionyl-CoA <=> Propenoyl-CoA + H2O (R03045, EC 4.2.1.17). Catalysed by 3-hydroxyacyl-CoA dehydrogenase / enoyl-CoA hydratase / 3-hydroxybutyryl-CoA epimerase: fadJ (LMA04_18765); 3-hydroxyacyl-CoA dehydrogenase / enoyl-CoA hydratase / 3-hydroxybutyryl-CoA epimerase / enoyl-CoA isomerase: fadB (LMA04_13460).
- (R)-Methylmalonyl-CoA <=> Succinyl-CoA (R00833, EC 5.4.99.2). Catalysed by methylmalonyl-CoA mutase: scpA (LMA04_15800).
- Crotonoyl-CoA <=> (S)-3-Hydroxybutanoyl-CoA. (S)-3-Hydroxybutanoyl-CoA <=> Crotonoyl-CoA + H2O (R03026, EC 4.2.1.17). Catalysed by 3-hydroxyacyl-CoA dehydrogenase / enoyl-CoA hydratase / 3-hydroxybutyryl-CoA epimerase: fadJ; 3-hydroxyacyl-CoA dehydrogenase / enoyl-CoA hydratase / 3-hydroxybutyryl-CoA epimerase / enoyl-CoA isomerase: fadB.
- (S)-3-Hydroxybutanoyl-CoA <=> Acetoacetyl-CoA. (S)-3-Hydroxybutanoyl-CoA + NAD+ <=> Acetoacetyl-CoA + NADH + H+ (R01975, EC 1.1.1.35). Catalysed by 3-hydroxyacyl-CoA dehydrogenase / enoyl-CoA hydratase / 3-hydroxybutyryl-CoA epimerase: fadJ; 3-hydroxyacyl-CoA dehydrogenase / enoyl-CoA hydratase / 3-hydroxybutyryl-CoA epimerase / enoyl-CoA isomerase: fadB.
- Hydrogen peroxide => Oxygen. 2 Hydrogen peroxide <=> Oxygen + 2 H2O (R00009, EC 1.11.1.6). Catalysed by catalase: katE (LMA04_03715).
- Glycine => L-Serine. 5,10-Methylenetetrahydrofolate + Glycine + H2O <=> Tetrahydrofolate + L-Serine (R00945, EC 2.1.2.1). Catalysed by glycine hydroxymethyltransferase: LMA04_17485.
- (S)-Malate <=> Pyruvate. (S)-Malate + NAD+ <=> Pyruvate + CO2 + NADH + H+ (R00214, EC 1.1.1.38). Catalysed by malate dehydrogenase (oxaloacetate-decarboxylating): LMA04_02355.
- Acetate => Acetyl-CoA. ATP + Acetate + CoA <=> AMP + Diphosphate + Acetyl-CoA (R00235, EC 6.2.1.1). Catalysed by acetyl-CoA synthetase: acs (LMA04_14105).
- CO2 => Formate. CO2 + Hydrogen <=> Formate (R12754, EC 1.17.98.5). Catalysed by formate dehydrogenase (hydrogenase) / hydrogen-dependent carbon dioxide reductase: fdhF (LMA04_14120), fdhF (LMA04_16805).
- 10-Formyltetrahydrofolate => 5,10-Methenyltetrahydrofolate. 5,10-Methenyltetrahydrofolate + H2O <=> 10-Formyltetrahydrofolate + H+ (R01655, EC 3.5.4.9). Catalysed by methylenetetrahydrofolate dehydrogenase (NADP+) / methenyltetrahydrofolate cyclohydrolase: folD (LMA04_07025).
- 5,10-Methenyltetrahydrofolate => 5,10-Methylenetetrahydrofolate. 5,10-Methylenetetrahydrofolate + NADP+ <=> 5,10-Methenyltetrahydrofolate + NADPH (R01220, EC 1.5.1.5). Catalysed by methylenetetrahydrofolate dehydrogenase (NADP+) / methenyltetrahydrofolate cyclohydrolase: folD.
- 5,10-Methylenetetrahydrofolate => 5-Methyltetrahydrofolate. 5-Methyltetrahydrofolate + NAD+ <=> 5,10-Methylenetetrahydrofolate + NADH + H+ (R07168, EC 1.5.1.54). Catalysed by methylenetetrahydrofolate reductase (NADH): metF (LMA04_12950).
- 2-Dehydro-3-deoxy-D-gluconate => 2-Dehydro-3-deoxy-6-phospho-D-gluconate. ATP + 2-Dehydro-3-deoxy-D-gluconate <=> ADP + 2-Dehydro-3-deoxy-6-phospho-D-gluconate (R01541, EC 2.7.1.45). Catalysed by 2-dehydro-3-deoxygluconokinase: LMA04_11465, LMA04_11660.
- Oxaloacetate => Phosphoenolpyruvate. ATP + Oxaloacetate <=> ADP + Phosphoenolpyruvate + CO2 (R00341, EC 4.1.1.49). Catalysed by phosphoenolpyruvate carboxykinase (ATP): pckA (LMA04_10975).
- (S)-Malate <=> Pyruvate + CO2. (S)-Malate + NADP+ <=> Pyruvate + CO2 + NADPH + H+ (R00216, EC 1.1.1.40). Catalysed by malate dehydrogenase (oxaloacetate-decarboxylating)(NADP+): maeB (LMA04_18165).
- D-Ribose 5-phosphate <=> 5-Phospho-alpha-D-ribose 1-diphosphate. ATP + D-Ribose 5-phosphate <=> AMP + 5-Phospho-alpha-D-ribose 1-diphosphate (R01049, EC 2.7.6.1). Catalysed by ribose-phosphate pyrophosphokinase: prs (LMA04_00950).
- L-Glutamate => L-threo-3-Methylaspartate. L-threo-3-Methylaspartate <=> L-Glutamate (R00262, EC 5.4.99.1). Catalysed by methylaspartate mutase sigma subunit: LMA04_06025; methylaspartate mutase epsilon subunit: LMA04_06035.
- L-threo-3-Methylaspartate => Mesaconate. L-threo-3-Methylaspartate <=> Mesaconate + Ammonia (R03696, EC 4.3.1.2). Catalysed by methylaspartate ammonia-lyase: LMA04_06040.
- (Z)-But-2-ene-1,2,3-tricarboxylate <=> (2S,3R)-3-Hydroxybutane-1,2,3-tricarboxylate. (2S,3R)-3-Hydroxybutane-1,2,3-tricarboxylate <=> (Z)-But-2-ene-1,2,3-tricarboxylate + H2O (R04425, EC 4.2.1.99). Catalysed by aconitate hydratase 2 / 2-methylisocitrate dehydratase: acnB; aconitate hydratase A / 2-methylisocitrate dehydratase: acnA.
- 2-Oxoglutarate => Succinyl-CoA. 2-Oxoglutarate + CoA + NAD+ <=> Succinyl-CoA + CO2 + NADH + H+ (R08549, EC 1.2.1.105). Catalysed by 2-oxoglutarate dehydrogenase E1 component: sucA; dihydrolipoyl dehydrogenase: lpdA; 2-oxoglutarate dehydrogenase E2 component (dihydrolipoamide succinyltransferase): odhB.
- alpha-D-Glucose 6-phosphate <=> beta-D-Fructose 6-phosphate (R02740, EC 5.3.1.9). Catalysed by glucose-6-phosphate isomerase: pgi.
- L-Serine => Ammonia + Pyruvate. L-Serine <=> Pyruvate + Ammonia (R00220, EC 4.3.1.17, 4.3.1.19). Catalysed by L-serine dehydratase: sdaA (LMA04_00355), LMA04_16390; threonine dehydratase: ilvA (LMA04_13095).
- Ammonia => Carbamoyl phosphate. ATP + Ammonia + HCO3- <=> ADP + Carbamoyl phosphate + H2O (R00150, EC 2.7.2.2). Catalysed by carbamate kinase: arcC (LMA04_14935).
- Formate => CO2. Formate + NAD+ <=> H+ + CO2 + NADH (R00519, EC 1.17.1.9). Catalysed by formate dehydrogenase major subunit: fdhF (LMA04_12085), fdnG (LMA04_12715); formate dehydrogenase iron-sulfur subunit: fdxH (LMA04_12710); formate dehydrogenase subunit gamma: fdoI (LMA04_12705).
- D-Gluconic acid => 6-Phospho-D-gluconate. ATP + D-Gluconic acid <=> ADP + 6-Phospho-D-gluconate (R01737, EC 2.7.1.12). Catalysed by gluconokinase: gntK (LMA04_11110).
- Formaldehyde => Formate. S-Formylglutathione + H2O <=> Formate + Glutathione (R00527, EC 3.1.2.12). Catalysed by S-formylglutathione hydrolase: fghA (LMA04_08950), fghA (LMA04_19350).
- Formaldehyde => Formate. Formaldehyde + NAD+ + H2O <=> Formate + NADH + H+ (R00604, EC 1.2.1.46). Catalysed by glutathione-independent formaldehyde dehydrogenase: LMA04_09260.
- Formaldehyde => Formate. S-(Hydroxymethyl)glutathione + NAD+ <=> S-Formylglutathione + NADH + H+ (R06983, EC 1.1.1.284). Catalysed by S-(hydroxymethyl)glutathione dehydrogenase / alcohol dehydrogenase: LMA04_01995, frmA (LMA04_08940), LMA04_21940.

[Modules complete in this genome]
- Serine biosynthesis, glycerate-3P => serine (M00020)
- Cysteine biosynthesis, serine => cysteine (M00021)
- Citrate cycle, first carbon oxidation, oxaloacetate => 2-oxoglutarate (M00010)
- Citrate cycle, second carbon oxidation, 2-oxoglutarate => oxaloacetate (M00011)
- Glyoxylate cycle (M00012)
- Glycolysis, core module involving three-carbon compounds (M00002)
- Pentose phosphate pathway (Pentose phosphate cycle) (M00004)
- PRPP biosynthesis, ribose-5P => PRPP (M00005)
- Pentose phosphate pathway, oxidative phase, glucose-6P => ribulose-5P (M00006)
- Glycolysis (Embden-Meyerhof pathway), glucose => pyruvate (M00001)
- Pentose phosphate pathway, non-oxidative phase, fructose-6P => ribose-5P (M00007)
- Entner-Doudoroff pathway, glucose-6P => glyceraldehyde-3P + pyruvate (M00008)
- Citrate cycle (TCA cycle, Krebs cycle) (M00009)
- Glycine cleavage system (M00621)
- Phosphate acetyltransferase-acetate kinase pathway, acetyl-CoA => acetate (M00579)
- CAM (Crassulacean acid metabolism), dark (M00168)
- Pyruvate oxidation, pyruvate => acetyl-CoA (M00307)
